agita_genomic (mishakula-group/Dechloromonas_agitata_GSM): L-methionine degradation II
Organism: an organism or community that the file does not name
4 reactions and 3 genes.

1. L-methionine methanethiol-lyase (deaminating;2-oxobutanoate-forming), EC 4.4.1.11
   H2O-c0 + L-Methionine-c0 → NH3-c0 + MTTL-c0 + 2-Oxobutyrate-c0  (cytosol)
   Genes: NZ_KI912532_1_3148536_3149792 or NZ_KI912532_1_89993_88911

2. Selenomethionine methanethiol-lyase (deaminating), EC 4.4.1.11
   H2O-c0 + Selenomethionine-c0 ⇌ NH3-c0 + 2-Oxobutyrate-c0 + Methaneselenol  (cytosol)
   Genes: NZ_KI912532_1_3148536_3149792 or NZ_KI912532_1_89936_88902

3. L-methionine methanethiol-lyase, EC 4.4.1.11
   L-Methionine-c0 ⇌ MTTL-c0 + 2-Aminobut-2-enoate  (cytosol)
   Genes: NZ_KI912532_1_3148536_3149792 or NZ_KI912532_1_89993_88911

4. 2-Aminobut-2-enoate aminohydrolase (spontaneous), EC 4.4.1.2
   H2O-c0 + 2-Aminobut-2-enoate → NH3-c0 + 2-Oxobutyrate-c0  (cytosol)
   Genes: NZ_KI912532_1_3148536_3149792 or NZ_KI912532_1_89936_88902